One subsystem of all_models_refined (auz107/DS_Lab), a genome-scale metabolic model of Chlamydomonas reinhardtii: 13 reactions and 19 genes.

- 2-Oxoglutarate + L-Alanine <-> L-Glutamate + Pyruvate in the cytosol. alanine aminotransferase, encoded by CRv4_Au5.s10.g680.t1 or CRv4_Au5.s6.g13094.t1.
- Dihydroxyacetone phosphate + D-Erythrose 4-phosphate -> Sedoheptulose 1,7-bisphosphate in the chloroplast. Sedoheptulose 1,7-bisphosphate D-glyceraldehyde-3-phosphate-lyase (EC 4.1.2, 4.1.2.13), encoded by CRv4_Au5.s1.g1108.t1 or CRv4_Au5.s2.g8669.t1.
- H2O + Sedoheptulose 1,7-bisphosphate -> Phosphate + Sedoheptulose 7-phosphate in the chloroplast. sedoheptulose-bisphosphatase (EC 3.1.3.11, 3.1.3.37), encoded by CRv4_Au5.s3.g10858.t1.
- 3-Phospho-D-glyceroyl phosphate + H+ + NADPH -> D-glyceraldehyde 3-phosphate + NADP+ + Phosphate in the chloroplast. glyceraldehyde-3-phosphate dehydrogenase (NADP+) (phosphorylating), encoded by CRv4_Au5.s1.g1191.t1.
- H+ + Bicarbonate -> CO2 + H2O in the chloroplast. carbonate dehydratase (HCO3 equilibration reaction), irreversible, chloroplast (EC 4.2.1.1), encoded by CRv4_Au5.s9.g15785.t1.
- H+ + Bicarbonate <-> CO2 + H2O in the cytosol. carbonic anhydrase (EC 4.2.1.1), encoded by CRv4_Au5.s13.g5206.t2 or CRv4_Au5.s4.g11737.t1 or CRv4_Au5.s4.g11738.t1.
- H+ + Bicarbonate <-> CO2 + H2O in the mitochondrion. carbonate dehydratase (HCO3 equilibration reaction), irreversible, mitochondrial (EC 4.2.1.1), encoded by CRv4_Au5.s9.g15788.t1.
- H+ + NADPH + Oxaloacetate -> L-Malate + NADP+ in the chloroplast. malate dehydrogenase (NADP+), encoded by CRv4_Au5.s9.g15688.t1.
- L-Malate + NAD+ -> CO2 + NADH + Pyruvate in the mitochondrion. malate dehydrogenase (decarboxylating), encoded by CRv4_Au5.s6.g12772.t1.
- CO2 + H2O + Phosphoenolpyruvate -> H+ + Oxaloacetate + Phosphate in the cytosol. phosphoenolpyruvate carboxylase (EC 4.1.1.31), encoded by CRv4_Au5.s16.g6527.t1 or CRv4_Au5.s3.g10589.t1.
- ATP + Phosphate + Pyruvate -> AMP + 2 H+ + Phosphoenolpyruvate + Diphosphate in the chloroplast. pyruvate phosphate dikinase (EC 2.7.9.1), encoded by CRv4_Au5.s10.g148.t1.
- ATP + D-Ribulose 5-phosphate -> ADP + H+ + D-Ribulose 1,5-bisphosphate in the chloroplast. phosphoribulokinase (EC 2.7.1.19), encoded by CRv4_Au5.s12.g4160.t1.
- CO2 + H2O + D-Ribulose 1,5-bisphosphate -> 2 3-Phospho-D-glycerate + 2 H+ in the chloroplast. ribulose-bisphosphate carboxylase (EC 4.1.1.39), encoded by (CRv4_Au5.s2.g9202.t1 and CRv4_Au5.s2.g9203.t1) or (CRv4_Au5.s2.g9202.t1 and CRv4_Au5.s2.g9203.t1).

Subsystem: Carbon fixation